Galactose metabolism in an organism or community that the file does not name
Subsystem of SR_LR_Cellulose (itsamit/BovineGut), a genome-scale metabolic model of an organism or community that the file does not name. It holds 31 reactions and 32 genes.
The model file names no subsystems; reactions are grouped by the subsystem or pathway that their identifiers have in BiGG, VMH, KEGG or MetaCyc, so a group may be only a fragment of its pathway.

1. 3 O alpha D Galactosyl 1D myo inositol galactohydrolase (rxn00890_c0sr), EC 3.2.1.22
   Galactinol + H2O <=> L-Inositol + Galactose  (c0sr)
   Genes: fig|6666666.1104745.peg.213

2. Epimelibiose galactohydrolase (rxn00977_c0sr), EC 3.2.1.22
   Epimelibiose + H2O <=> D-Mannose + Galactose  (c0sr)
   Genes: fig|6666666.1104745.peg.213

3. melibiose galactohydrolase (rxn00817_c0sr), EC 3.2.1.22
   Melibiose + H2O <=> D-Glucose + Galactose  (c0sr)
   Genes: fig|6666666.1104745.peg.924 or fig|6666666.1104745.peg.213

4. Galactosylglycerol galactohydrolase (rxn00819_c0sr), EC 3.2.1.22
   Galactosylglycerol + H2O <=> Glycerol + Galactose  (c0sr)
   Genes: fig|6666666.1104745.peg.213

5. ATP:D-galactose 1-phosphotransferase (rxn00808_c0sr), EC 2.7.1.6
   ATP + Galactose <=> ADP + H+ + D-Galactose 1-phosphate  (c0sr)
   Genes: fig|6666666.1104745.peg.921

6. UTP alpha D galactose 1 phosphate uridylyltransferase (rxn00355_c0sr), EC 2.7.7.10
   D-Galactose 1-phosphate + UTP <=> PPi + UDP-galactose  (c0sr)
   Genes: fig|6666666.1104745.peg.620 or fig|6666666.1104745.peg.919

7. UDPglucose 4-epimerase (rxn00214_c0sr), EC 5.1.3.2
   UDP-glucose <=> UDP-galactose  (c0sr)
   Genes: fig|6666666.1104745.peg.185 or fig|6666666.1104745.peg.1821 or fig|6666666.1104745.peg.1264 or fig|6666666.1104745.peg.920 or fig|6666666.1104745.peg.1722 or fig|6666666.1104745.peg.89

8. UDP-D-galactopyranose furanomutase (rxn00358_c0sr), EC 5.4.99.9
   UDP-galactose <=> UDP-D-galacto-1,4-furanose  (c0sr)
   Genes: fig|6666666.1104745.peg.186

9. Melibiitol galactohydrolase (rxn02093_c0sr), EC 3.2.1.22
   Melibiitol + H2O <=> Sorbitol + Galactose  (c0sr)
   Genes: fig|6666666.1104745.peg.213

10. D-Galactose 6-phosphate ketol-isomerase (rxn02318_c0sr), EC 5.3.1.26
   6-Phospho-D-galactose <=> D-Tagatose 6-phosphate  (c0sr)
   Genes: fig|6666666.1104745.peg.1989

11. ATP:D-tagatose-6-phosphate 1-phosphotransferase (rxn02314_c0sr), EC 2.7.1.11, 2.7.1.144, 2.7.1.56
   D-Tagatose 6-phosphate + ATP <=> D-Tagatose 1,6-biphosphate + ADP + H+  (c0sr)
   Genes: ((fig|6666666.1104745.peg.1923) and unknown gene) or fig|6666666.1104745.peg.2114 or fig|6666666.1104745.peg.1964 or fig|6666666.1104745.peg.921

12. D tagatose 1 6 bisphosphate D glyceraldehyde 3 phosphate lyase glycerone phosphate forming (rxn00787_c0sr), EC 4.1.2.40
   D-Tagatose 1,6-biphosphate <=> Glycerone-phosphate + Glyceraldehyde3-phosphate  (c0sr)
   Genes: fig|6666666.1104745.peg.298

13. 2 dehydro 3 deoxy D galactonate 6 phosphate D glyceraldehyde 3 phosphate lyase pyruvate forming (rxn00783_c0sr), EC 4.1.2.21, 4.1.2.55
   2-Dehydro-3-deoxy-D-galactonate 6-phosphate <=> Pyruvate + Glyceraldehyde3-phosphate  (c0sr)
   Genes: fig|6666666.1104745.peg.1994 or fig|6666666.1104745.peg.1171

14. Galactitol-1-phosphate:NAD oxidoreductase (rxn03856_c0sr), EC 1.1.1.-, 1.1.1.251
   NAD + Galactitol 1-phosphate <=> NADH + H+ + D-Tagatose 6-phosphate  (c0sr)
   Genes: fig|6666666.1104745.peg.192 or fig|6666666.1104745.peg.226 or fig|6666666.1104745.peg.226 or fig|6666666.1104745.peg.192

15. a-galactosidase (stachyose) (rxn02596_c0sr), EC 3.2.1.22
   Stachyose + H2O => Galactose + Melitose  (c0sr)
   Genes: fig|6666666.1104745.peg.924 or fig|6666666.1104745.peg.213

16. Raffinose galactohydrolase (rxn00818_c0sr), EC 3.2.1.22
   Melitose + H2O => Sucrose + Galactose  (c0sr)
   Genes: fig|6666666.1104745.peg.924 or fig|6666666.1104745.peg.213

17. Raffinose fructohydrolase (rxn01737_c0sr), EC 3.2.1.26
   H2O + Melitose => D-Fructose + Melibiose  (c0sr)
   Genes: fig|6666666.1104745.peg.216

18. rxn03838 (rxn03838_c0sr), EC 3.2.1.22
   Manninotriose + H2O => Galactose + Melibiose  (c0sr)
   Genes: fig|6666666.1104745.peg.924 or fig|6666666.1104745.peg.213

19. UTP:D-Tagatose 6-phosphate 1-phosphotransferase (rxn02316_c0lr), EC 2.7.1.11
   UTP + D-Tagatose 6-phosphate <=> D-Tagatose 1,6-biphosphate + UDP + H+  (c0lr)
   Genes: fig|6666666.1104740.peg.1724 or fig|6666666.1104740.peg.1838

20. CTP:D-Tagatose 6-phosphate 1-phosphotransferase (rxn02315_c0lr), EC 2.7.1.11
   CTP + D-Tagatose 6-phosphate <=> H+ + CDP + D-Tagatose 1,6-biphosphate  (c0lr)
   Genes: fig|6666666.1104740.peg.1838 or fig|6666666.1104740.peg.1724

21. ATP:D-tagatose-6-phosphate 1-phosphotransferase (rxn02314_c0lr), EC 2.7.1.11, 2.7.1.144, 2.7.1.56
   ATP + D-Tagatose 6-phosphate <=> ADP + H+ + D-Tagatose 1,6-biphosphate  (c0lr)
   Genes: (unknown gene and (fig|6666666.1104740.peg.1695)) or fig|6666666.1104740.peg.810 or fig|6666666.1104740.peg.1838 or fig|6666666.1104740.peg.1724 or fig|6666666.1104740.peg.1929

22. ITP:D-Tagatose 6-phosphate 1-phosphotransferase (rxn02317_c0lr), EC 2.7.1.11
   ITP + D-Tagatose 6-phosphate <=> H+ + IDP + D-Tagatose 1,6-biphosphate  (c0lr)
   Genes: fig|6666666.1104740.peg.1724 or fig|6666666.1104740.peg.1838

23. UDPglucose 4-epimerase (rxn00214_c0lr), EC 5.1.3.2
   UDP-glucose <=> UDP-galactose  (c0lr)
   Genes: fig|6666666.1104740.peg.4

24. UDP-D-galactopyranose furanomutase (rxn00358_c0lr), EC 5.4.99.9
   UDP-galactose <=> UDP-D-galacto-1,4-furanose  (c0lr)
   Genes: fig|6666666.1104740.peg.1376

25. UTP alpha D galactose 1 phosphate uridylyltransferase (rxn00355_c0lr), EC 2.7.7.10
   D-Galactose 1-phosphate + UTP <=> PPi + UDP-galactose  (c0lr)
   Genes: fig|6666666.1104740.peg.1930

26. a-galactosidase (stachyose) (rxn02596_c0lr), EC 3.2.1.22
   Stachyose + H2O => Galactose + Melitose  (c0lr)
   Genes: fig|6666666.1104740.peg.786

27. melibiose galactohydrolase (rxn00817_c0lr), EC 3.2.1.22
   Melibiose + H2O <=> D-Glucose + Galactose  (c0lr)
   Genes: fig|6666666.1104740.peg.786

28. ATP:D-galactose 1-phosphotransferase (rxn00808_c0lr), EC 2.7.1.6
   ATP + Galactose <=> ADP + H+ + D-Galactose 1-phosphate  (c0lr)
   Genes: fig|6666666.1104740.peg.1929

29. Raffinose galactohydrolase (rxn00818_c0lr), EC 3.2.1.22
   Melitose + H2O => Sucrose + Galactose  (c0lr)
   Genes: fig|6666666.1104740.peg.786

30. sucrose glucohydrolase (rxn00575_c0lr), EC 3.2.1.10, 3.2.1.20, 3.2.1.48
   H2O + Sucrose => D-Glucose + D-Fructose  (c0lr)
   Genes: fig|6666666.1104740.peg.168

31. rxn03838 (rxn03838_c0lr), EC 3.2.1.22
   Manninotriose + H2O => Galactose + Melibiose  (c0lr)
   Genes: fig|6666666.1104740.peg.786

Genes: fig|6666666.1104745.peg.213, fig|6666666.1104745.peg.1923, fig|6666666.1104745.peg.2114, fig|6666666.1104745.peg.1964, fig|6666666.1104745.peg.921, fig|6666666.1104745.peg.185, fig|6666666.1104745.peg.1821, fig|6666666.1104745.peg.1264, fig|6666666.1104745.peg.920, fig|6666666.1104745.peg.1722, fig|6666666.1104745.peg.89, fig|6666666.1104745.peg.298, fig|6666666.1104745.peg.186, fig|6666666.1104745.peg.1989, fig|6666666.1104745.peg.924, fig|6666666.1104745.peg.192, fig|6666666.1104745.peg.226, fig|6666666.1104745.peg.620, fig|6666666.1104745.peg.919, fig|6666666.1104745.peg.216, fig|6666666.1104745.peg.1994, fig|6666666.1104745.peg.1171, fig|6666666.1104740.peg.1724, fig|6666666.1104740.peg.1838, fig|6666666.1104740.peg.1695, fig|6666666.1104740.peg.810, fig|6666666.1104740.peg.1929, fig|6666666.1104740.peg.4, fig|6666666.1104740.peg.168, fig|6666666.1104740.peg.1376, fig|6666666.1104740.peg.786, fig|6666666.1104740.peg.1930